Pathway: Glycerophospholipid metabolism - Listeria monocytogenes SLCC2372 (serotype 1/2c)
KEGG pathway lmx00564
Organism: Listeria monocytogenes SLCC2372 (serotype 1/2c) (Prokaryotes > Bacteria > Bacilli > Listeria)
The steps and any description are KEGG's general ones. This genome's genes are matched to them by orthology.
Class: Metabolism > Lipid metabolism

Reactions:
- Phosphatidate => CDP-diacylglycerol. CTP + Phosphatidate <=> Diphosphate + CDP-diacylglycerol (R01799, EC 2.7.7.41). Catalysed by phosphatidate cytidylyltransferase: cdsA (LMOSLCC2372_1377).
- 1,2-Diacyl-sn-glycerol => Phosphatidate. ATP + 1,2-Diacyl-sn-glycerol <=> ADP + Phosphatidate (R02240, EC 2.7.1.107). Catalysed by diacylglycerol kinase (ATP): LMOSLCC2372_1819.
- Phosphatidylcholine => Choline phosphate + 1,2-Diacyl-sn-glycerol. Phosphatidylcholine + H2O <=> 1,2-Diacyl-sn-glycerol + Choline phosphate (R01312, EC 3.1.4.3). Catalysed by phospholipase C: plcB (LMOSLCC2372_0206).
- sn-Glycero-3-phosphocholine => sn-Glycerol 3-phosphate + Choline. sn-Glycero-3-phosphocholine + H2O <=> Choline + sn-Glycerol 3-phosphate (R01030, EC 3.1.4.46). Catalysed by glycerophosphoryl diester phosphodiesterase: LMOSLCC2372_0625, LMOSLCC2372_1353.
- sn-Glycerol 3-phosphate <=> Glycerone phosphate. sn-Glycerol 3-phosphate + NAD+ <=> Glycerone phosphate + NADH + H+ (R00842, EC 1.1.1.94). Catalysed by glycerol-3-phosphate dehydrogenase (NAD(P)+): gpsA (LMOSLCC2372_2003).
- 1-Acyl-sn-glycerol 3-phosphate => Phosphatidate. Phosphatidate + CoA <=> 1-Acyl-sn-glycerol 3-phosphate + Acyl-CoA (R02241, EC 2.3.1.51). Catalysed by 1-acyl-sn-glycerol-3-phosphate acyltransferase: LMOSLCC2372_1713.
- sn-Glycerol 1-phosphate => Heptaprenylglyceryl phosphate. sn-Glycerol 1-phosphate + all-trans-Heptaprenyl diphosphate <=> Heptaprenylglyceryl phosphate + Diphosphate (R12699, EC 2.5.1.-). Catalysed by heptaprenylglyceryl phosphate synthase: pcrB (LMOSLCC2372_1826).
- Heptaprenylglycerol => Diacetylheptaprenylglycerol. Heptaprenylglycerol + 2 Acetyl-CoA <=> Diacetylheptaprenylglycerol + 2 CoA (R12701, EC 2.3.1.-). Catalysed by heptaprenylglycerol acetyltransferase: LMOSLCC2372_2542.
- sn-Glycerol 3-phosphate <=> Glycerone phosphate. sn-Glycerol 3-phosphate + NADP+ <=> Glycerone phosphate + NADPH + H+ (R00844, EC 1.1.1.94). Catalysed by glycerol-3-phosphate dehydrogenase (NAD(P)+): gpsA.
- sn-Glycerol 3-phosphate <=> Glycerone phosphate. sn-Glycerol 3-phosphate + FAD <=> Glycerone phosphate + FADH2 (R00848, EC 1.1.5.3). Catalysed by glycerol-3-phosphate dehydrogenase: glpD (LMOSLCC2372_1354).
- sn-Glycerol 3-phosphate => CDP-glycerol. CTP + sn-Glycerol 3-phosphate <=> Diphosphate + CDP-glycerol (R00856, EC 2.7.7.39). Catalysed by glycerol-3-phosphate cytidylyltransferase: tagD (LMOSLCC2372_1103).
- sn-Glycerol 3-phosphate => 1-Acyl-sn-glycerol 3-phosphate. Acyl phosphate + sn-Glycerol 3-phosphate <=> 1-Acyl-sn-glycerol 3-phosphate + Orthophosphate (R12241, EC 2.3.1.275). Catalysed by acyl phosphate:glycerol-3-phosphate acyltransferase: LMOSLCC2372_1345.
- Phosphatidylethanolamine => Ethanolamine phosphate + 1,2-Diacyl-sn-glycerol. Phosphatidylethanolamine + H2O <=> 1,2-Diacyl-sn-glycerol + Ethanolamine phosphate (R02052, EC 3.1.4.3). Catalysed by phospholipase C: plcB.
- Ethanolamine <=> Acetaldehyde. Ethanolamine <=> Acetaldehyde + Ammonia (R00749, EC 4.3.1.7). Catalysed by ethanolamine ammonia-lyase large subunit: eutB (LMOSLCC2372_1172); ethanolamine ammonia-lyase small subunit: eutC (LMOSLCC2372_1173); ethanolamine utilization protein EutA: eutA (LMOSLCC2372_1171).
- sn-Glycero-3-phosphoethanolamine => Ethanolamine + sn-Glycerol 3-phosphate. sn-Glycero-3-phosphoethanolamine + H2O <=> Ethanolamine + sn-Glycerol 3-phosphate (R01470, EC 3.1.4.46). Catalysed by glycerophosphoryl diester phosphodiesterase: LMOSLCC2372_0625, LMOSLCC2372_1353.
- CDP-diacylglycerol => Phosphatidylglycerophosphate. CDP-diacylglycerol + sn-Glycerol 3-phosphate <=> CMP + Phosphatidylglycerophosphate (R01801, EC 2.7.8.5). Catalysed by CDP-diacylglycerol---glycerol-3-phosphate 3-phosphatidyltransferase: pgsA (LMOSLCC2372_1457).
- Phosphatidylglycerol => 1,2-Diacyl-sn-glycerol + 1,2-Diacyl-sn-glycerol. Phosphatidylglycerol + H2O <=> 1,2-Diacyl-sn-glycerol + sn-Glycerol 3-phosphate (R02027, EC 3.1.4.3). Catalysed by phospholipase C: plcB.
- Phosphatidylglycerol => Cardiolipin. 2 Phosphatidylglycerol <=> Cardiolipin + Glycerol (R07390, EC 2.7.8.-). Catalysed by cardiolipin synthase A/B: cls-1 (LMOSLCC2372_0008), cls-2 (LMOSLCC2372_2565).
